One subsystem of C_reinhardtii_iCre1355_auto (ankueken/network_reduction_by_balanced_complexes), a genome-scale metabolic model of an organism or community that the file does not name: 10 reactions.
The model file names no subsystems; reactions are grouped by the subsystem or pathway that their identifiers have in BiGG, VMH, KEGG or MetaCyc, so a group may be only a fragment of its pathway.

reaction | equation | compartment | EC | gene rule | PMID
Citrate synthase | Acetyl-CoA + H2O + Oxaloacetate -> Citrate + Coenzyme A + H+ | cytosol | 2.3.3.1, 2.3.3.16, 2.3.3.3 | - | -
Aconitate hydratase | Citrate -> Isocitrate | cytosol | 4.2.1.3 | - | -
Aconitate hydratase | Isocitrate -> Citrate | cytosol | 4.2.1.3 | - | -
Citrate synthase | Acetyl-CoA + H2O + Oxaloacetate -> Citrate + Coenzyme A + H+ | mitochondrion | 2.3.3.1, 2.3.3.16, 2.3.3.3 | - | -
Aconitate hydratase | Citrate -> Isocitrate | mitochondrion | 4.2.1.3 | - | -
Aconitate hydratase | Isocitrate -> Citrate | mitochondrion | 4.2.1.3 | - | -
Malate dehydrogenase  mitochondrial | H+ + Nicotinamide adenine dinucleotide - reduced + Oxaloacetate -> L-Malate + Nicotinamide adenine dinucleotide | mitochondrion | 1.1.1.299, 1.1.1.37 | - | -
Malate dehydrogenase  mitochondrial | L-Malate + Nicotinamide adenine dinucleotide -> H+ + Nicotinamide adenine dinucleotide - reduced + Oxaloacetate | mitochondrion | 1.1.1.299, 1.1.1.37 | - | -
Fumarase  mitochondrial | L-Malate -> Fumarate + H2O | mitochondrion | 4.2.1.2 | - | -
Fumarase  mitochondrial | Fumarate + H2O -> L-Malate | mitochondrion | 4.2.1.2 | - | -

Subsystem: Citric Acid Cycle